One subsystem of AGORA2 Campylobacter jejuni subsp jejuni P854, a genome-scale metabolic model of Campylobacter jejuni subsp jejuni P854, version 2.01: 8 reactions and 9 genes.

reaction | equation | compartment | EC | gene rule | PMID
Ferrochelatase, Cytosol | Fe2+ + Protoporphyrin => 2 proton + Protoheme | cytosol | - | IB90_RS05950 | -
glutamate-1-semialdehyde aminotransferase | L-Glutamate 1-semialdehyde <=> 5-Amino-4-oxopentanoate | cytosol | 5.4.3.8 | IB90_RS03620 | -
Porphobilinogen Synthase | 2 5-Amino-4-oxopentanoate => 2 Water + proton + Porphobilinogen | cytosol | 4.2.1.24 | IB90_RS09140 | -
Hydroxymethylbilane Synthase | Water + 4 Porphobilinogen => Hydroxymethylbilane + 4 Ammonium | cytosol | 2.5.1.61, 4.3.1.8 | IB90_RS05755 | -
Uroporphyrinogen-Iii Synthase | Hydroxymethylbilane => Water + Uroporphyrinogen III | cytosol | 4.2.1.75 | (WP_002859147.1 or IB90_RS01745) or WP_044260654.1 | -
Uroporphyrinogen Decarboxylase (Uroporphyrinogen Iii) | 4 proton + Uroporphyrinogen III => 4 Carbon dioxide + Coproporphyrinogen III | cytosol | 4.1.1.37 | IB90_RS07040 | -
Coproporphyrinogen Oxidase (O2 Required) | Coproporphyrinogen III + 2 proton + O2 => 2 Carbon dioxide + 2 Water + Protoporphyrinogen IX | cytosol | 1.3.3.3 | IB90_RS05585 | -
uroporphyrinogen decarboxylase (uroporphyrinogen I) | UroporphyrinogenI + 4 proton => 4 Carbon dioxide + Coproporphyrinogen I | cytosol | 4.1.1.37 | IB90_RS07040 | -

Genes: IB90_RS05585, IB90_RS05950, IB90_RS03620, IB90_RS05755, IB90_RS09140, WP_002859147.1, IB90_RS01745, WP_044260654.1, IB90_RS07040

Subsystem: Heme synthesis